Cardiolipin Biosynthesis CL(11:0/21:0/25:0/25:0) (SMP0185580)

Organism: Homo sapiens
Category: Metabolite Pathway / Metabolic

Description:
Cardiolipin (CL) is an important component of the inner mitochondrial membrane where it constitutes about 20% of the total lipid composition. It is essential for the optimal function of numerous enzymes that are involved in mitochondrial energy metabolism (Wikipedia). Cardiolipin biosynthesis occurs mainly in the mitochondria, but there also exists an alternative synthesis route for CDP-diacylglycerol that takes place in the endoplasmic reticulum. This second route may supplement this pathway. All membrane-localized enzymes are coloured dark green in the image. First, dihydroxyacetone phosphate (or glycerone phosphate) from glycolysis is used by the cytosolic enzyme glycerol-3-phosphate dehydrogenase [NAD(+)] to synthesize sn-glycerol 3-phosphate. Second, the mitochondrial outer membrane enzyme glycerol-3-phosphate acyltransferase esterifies an acyl-group to the sn-1 position of sn-glycerol 3-phosphate to form 1-acyl-sn-glycerol 3-phosphate (lysophosphatidic acid or LPA). Third, the enzyme 1-acyl-sn-glycerol-3-phosphate acyltransferase converts LPA into phosphatidic acid (PA or 1,2-diacyl-sn-glycerol 3-phosphate) by esterifying an acyl-group to the sn-2 position of the glycerol backbone. PA is then transferred to the inner mitochondrial membrane to continue cardiolipin synthesis. Fourth, magnesium-dependent phosphatidate cytidylyltransferase catalyzes the conversion of PA into CDP-diacylglycerol. Fifth, CDP-diacylglycerol--glycerol-3-phosphate 3-phosphatidyltransferase synthesizes phosphatidylglycerophosphate (PGP). Sixth, phosphatidylglycerophosphatase and protein-tyrosine phosphatase dephosphorylates PGP to form phosphatidylglycerol (PG). Last, cardiolipin synthase catalyzes the synthesis of cardiolipin by transferring a phosphatidyl group from a second CDP-diacylglycerol to PG. It requires a divalent metal cation cofactor.

Proteins:
Glycerol-3-phosphate dehydrogenase [NAD(+)], cytoplasmic (GPD1, P21695); 1-Acyl-sn-glycerol-3-phosphate acyltransferase epsilon (AGPAT5, Q9NUQ2); Phosphatidate cytidylyltransferase 2 (CDS2, O95674); CDP-diacylglycerol--glycerol-3-phosphate 3-phosphatidyltransferase, mitochondrial (PGS1, Q32NB8); Phosphatidylglycerophosphatase and protein-tyrosine phosphatase 1 (PTPMT1, Q8WUK0); Cardiolipin synthase (CRLS1, Q9UJA2); Glycerol-3-phosphate acyltransferase

Genes in the diagram:
GPAM

Metabolites:
CDP-DG(25:0/25:0); Coenzyme A; Cytidine monophosphate; Cytidine triphosphate; Dihydroxyacetone phosphate; Glycerol 3-phosphate; Heneicosanoyl-CoA; Hydrogen Ion; NAD; NADH; PG(16:0/16:0); Phosphate; Pyrophosphate; Undecanoyl-CoA; Water

Reactions among these elements:
1. Dihydroxyacetone phosphate + NADH => Glycerol 3-phosphate + NAD; enzyme: Glycerol-3-phosphate dehydrogenase [NAD(+)], cytoplasmic (GPD1)

References:
PMID 16678169, PMID 21173190, PMID 22409430, PMID 18238778, PMID 16460752, PMID 24549054, PMID 7772607, PMID 14702039, PMID 17974005